ArabidopsisCoreModel (emilpaulitz/PCM): Purine metabolism,Nucleotide metabolism,
Organism: an organism or community that the file does not name
4 reactions and 7 genes.

1. ATP:IDP phosphotransferase, EC 2.7.4.6
   H+ + ATP + IDP <-> ADP + ITP  (chloroplast)
   Genes: NW_015908343.1_prot_XP_016458444.1_52072 or LOC107825581 or LOC107829496

2. GTP phosphohydrolase, EC 3.6.1.5, 3.6.5.1, 3.6.5.2, 3.6.5.3
   H2O + Guanosine triphosphate -> H+ + Orthophosphate + Guanosine diphosphate  (chloroplast)
   Genes: OtCpg00250
   Note: Imported from aragem model, gpr from Uniprot

3. xanthosine-5'-phosphate:ammonia ligase (AMP-forming), EC 6.3.5.2
   ATP + Ammonia + Xanthosine 5'-phosphate -> 2 H+ + Adenosine 5-phosphate + Diphosphate, Pyrophosphate + GMP  (chloroplast)
   Note: Evidence and GPR from Uniprot or BRENDA

4. adenosine 5'-monophosphate phosphohydrolase, EC 3.1.3.5
   H2O + Adenosine 5-phosphate -> Orthophosphate + Adenosine  (chloroplast)
   Genes: GRMZM2G044819_T01.CDS or GRMZM2G044819_T02.CDS or GRMZM2G044819_T03.CDS
   Note: Evidence and GPR from Uniprot or BRENDA